One subsystem of AGORA2 Staphylococcus aureus M0250, a genome-scale metabolic model of Staphylococcus aureus M0250, version 2.01: 24 reactions and 25 genes.

1. 5-deoxyadenosine nuclosidase
   5-Deoxyadenosine + Water -> 5-deoxyribose + Adenine  (cytosol)

2. acetylornithine transaminase, EC 2.6.1.11
   N(2)-acetyl-L-ornithine + 2-Oxoglutarate <-> 2-acetamido-5-oxopentanoate + L-glutamate  (cytosol)
   Genes: 1158518.3.1121_7.peg

3. ornithine transacetylase, EC 2.3.1.35
   N(2)-acetyl-L-ornithine + L-glutamate <-> N-acetyl-L-glutamate(2-) + Ornithine  (cytosol)
   Genes: 1158518.3.266_17.peg

4. acetylglutamate kinase, EC 2.7.2.8
   N-acetyl-L-glutamate(2-) + ATP -> N-acetyl-L-gamma-glutamyl phosphate(3-) + ADP  (cytosol)
   Genes: 1158518.3.1120_19_1.peg

5. ornithine transaminase, EC 2.6.1.13
   2-Oxoglutarate + Ornithine -> L-Glutamate 5-semialdehyde + L-glutamate  (cytosol)
   Genes: UGK_RS09790

6. Adenosylmethionine Decarboxylase, EC 4.1.1.50
   S-Adenosyl-L-methionine + proton -> S-Adenosylmethioninamine + Carbon dioxide  (cytosol)

7. allophanate hydrolase, EC 3.5.1.54
   Allophanate + Water + 3 proton -> 2 Carbon dioxide + 2 Ammonium  (cytosol)
   Genes: (UGK_RS12365 or UGK_RS16945) and (UGK_RS16950 or UGK_RS12360)

8. amidase, EC 3.5.1.4
   4-Guanidinobutanamide + Water -> 4-Guanidinobutanoate + Ammonium  (cytosol)
   Genes: UGK_RS05580

9. amidase, EC 3.5.1.4
   Water + 2-Phenylacetamide -> Ammonium + phenylacetate  (cytosol)
   Genes: UGK_RS05580

10. amidase, EC 3.5.1.4
   Acetamide + Water -> Acetate + Ammonium  (cytosol)
   Genes: UGK_RS05580

11. amidase, EC 3.5.1.4
   Acrylamide + Water -> acrylate + Ammonium  (cytosol)
   Genes: UGK_RS05580

12. Arginine deiminase, EC 3.5.3.6
   L-arginine + Water -> L-citrulline + Ammonium  (cytosol)
   Genes: UGK_RS08550

13. arginine decarboxylase, EC 4.1.1.19
   L-arginine + proton -> agmatinium(2+) + Carbon dioxide  (cytosol)
   Genes: UGK_RS11120

14. agmatinase, EC 3.5.3.11
   agmatinium(2+) + Water -> Putrescine + Urea  (cytosol)

15. urease, EC 3.5.1.5
   Water + 2 proton + Urea -> Carbon dioxide + 2 Ammonium  (cytosol)
   Genes: (UGK_RS06860 and UGK_RS06855 and UGK_RS06850) or (UGK_RS06870 and UGK_RS06865 and UGK_RS06875 and UGK_RS06880)

16. Carbamate kinase, EC 2.7.2.2
   ATP + Carbon dioxide + Ammonium <-> ADP + Carbamoyl phosphate + 2 proton  (cytosol)
   Genes: UGK_RS14465 or UGK_RS08535

17. L-Erythro-4-Hydroxyglutamate:2-Oxoglutarate Aminotransferase, EC 2.6.1.1
   2-Oxoglutarate + erythro-4-hydroxy-L-glutamate(1-) -> 4-hydroxy-2-oxoglutarate(2-) + L-glutamate  (cytosol)
   Genes: UGK_RS05220

18. methylthioadenosine nucleosidase, EC 3.2.2.16
   5-Methylthioadenosine + Water -> 5-Methylthio-D-ribose + Adenine  (cytosol)
   Genes: UGK_RS16895 and UGK_RS16895

19. Nitric Oxide Synthase (Intermediate Forming), EC 1.14.13.39
   L-arginine + proton + Nicotinamide adenine dinucleotide phosphate - reduced + O2 -> Water + Nicotinamide adenine dinucleotide phosphate + N-(omega)-Hydroxyarginine  (cytosol)
   Genes: UGK_RS05115

20. N-(omega)-Hydroxyarginine,NADPH:oxygen oxidoreductase (nitric-oxide-forming), EC 1.14.13.165
   Nicotinamide adenine dinucleotide phosphate - reduced + 2 N-(omega)-Hydroxyarginine + 2 O2 -> 2 L-citrulline + 2 Water + proton + Nicotinamide adenine dinucleotide phosphate + 2 Nitric oxide  (cytosol)
   Genes: UGK_RS05115

21. L-ProlineNADP+ 5-oxidoreductase, EC 1.5.1.2
   Nicotinamide adenine dinucleotide phosphate + L-proline <-> 1-Pyrroline-5-carboxylate + 2 proton + Nicotinamide adenine dinucleotide phosphate - reduced  (cytosol)
   Genes: UGK_RS16430

22. L-ProlineNAD+ 5-Oxidoreductase, EC 1.5.1.2, 1.5.99.8
   Nicotinamide adenine dinucleotide + L-proline -> 1-Pyrroline-5-carboxylate + 2 proton + Nicotinamide adenine dinucleotide - reduced  (cytosol)
   Genes: UGK_RS16430

23. Proline Dehydrogenase, EC 1.5.-.-, 1.5.99.8
   Flavin adenine dinucleotide oxidized + L-proline -> 1-Pyrroline-5-carboxylate + Flavin adenine dinucleotide reduced + proton  (cytosol)
   Genes: UGK_RS04200

24. Proline dehydrogenase (trans-4-Hydroxy-L-proline), EC 1.5.99.8
   trans-4-hydroxy-L-proline + Flavin adenine dinucleotide oxidized <-> L-1-Pyrroline-3-hydroxy-5-carboxylate + Flavin adenine dinucleotide reduced + proton  (cytosol)
   Genes: UGK_RS04200

Genes: 1158518.3.1120_19_1.peg, 1158518.3.1121_7.peg, UGK_RS12365, UGK_RS16945, UGK_RS16950, UGK_RS12360, UGK_RS05580, UGK_RS08550, UGK_RS11120, UGK_RS14465, UGK_RS08535, UGK_RS05220, UGK_RS16895, UGK_RS05115, UGK_RS09790, 1158518.3.266_17.peg, UGK_RS16430, UGK_RS04200, UGK_RS06860, UGK_RS06855, UGK_RS06850, UGK_RS06870, UGK_RS06865, UGK_RS06875, UGK_RS06880

Subsystem: Arginine and proline metabolism